Path2Models BMID000000140531: Pentose and glucuronate interconversions
Organism: Escherichia coli O127:H6 (strain E2348/69 / EPEC)
28 reactions and 47 genes.
The model assigns no subsystems; reactions are grouped by the KEGG pathway of their KEGG reaction, so a group may be only a fragment of its pathway. Arrows are two-way because the pipeline did not curate directions.

reaction | equation | compartment | EC | gene rule | PMID
D-Ribulose-5-phosphate 3-epimerase | D-xylulose 5-phosphate(2-) ⇌ D-ribulose 5-phosphate(2-) | intracellular | 5.1.3.1 | E2348C_3630 or MetaCyc_GJAO_3766_MONOMER | -
ATP:D-ribulose 5-phosphotransferase | H(+) + D-ribulose 5-phosphate(2-) + ADP ⇌ ATP + D-Ribulose | intracellular | 2.7.1.16, 2.7.1.47 | E2348C_0064 | -
3-dehydro-L-gulonate-6-phosphate carboxy-lyase | H(+) + 3-dehydro-L-gulonate 6-phosphate ⇌ L-xylulose 5-phosphate(2-) + CO(2) | intracellular | 4.1.1.85 | E2348C_3834 or E2348C_4519 or MetaCyc_GJAO_3975_MONOMER or MetaCyc_GJAO_4703_MONOMER | -
L-ribulose-5-phosphate 3-epimerase | L-xylulose 5-phosphate(2-) ⇌ L-ribulose 5-phosphate(2-) | intracellular | 5.-.-.-, 5.1.3.1, 5.1.3.22 | E2348C_3835 or E2348C_4520 or MetaCyc_GJAO_3976_MONOMER or MetaCyc_GJAO_4704_MONOMER | -
ATP:L-ribulose 5-phosphotransferase | H(+) + ADP + L-ribulose 5-phosphate(2-) ⇌ L-Ribulose + ATP | intracellular | 2.7.1.16 | E2348C_0064 | -
L-Arabinose aldose-ketose-isomerase | L-arabinopyranose ⇌ L-Ribulose | intracellular | 5.3.1.4 | E2348C_0063 | -
L-ribulose-5-phosphate 4-epimerase | D-xylulose 5-phosphate(2-) ⇌ L-ribulose 5-phosphate(2-) | intracellular | 5.1.3.4 | E2348C_0062 or E2348C_3836 or E2348C_4521 or MetaCyc_GJAO_63_MONOMER or MetaCyc_GJAO_3977_MONOMER or MetaCyc_GJAO_4705_MONOMER | -
ATP:L-xylulose 5-phosphotransferase | H(+) + L-xylulose 5-phosphate(2-) + ADP ⇌ ATP + L-Xylulose | intracellular | 2.7.1.53 | E2348C_3833 | -
ATP:L-xylulose 1-phosphotransferase | ATP + L-Xylulose ⇌ ADP + L-Xylulose 1-phosphate | intracellular | 2.7.1.5 | E2348C_4209 | -
L-xylulose 1-phosphate glycolaldehyde-lyase (glycerone-phosphate-forming) | H(+) + glycolaldehyde + glycerone phosphate ⇌ L-Xylulose 1-phosphate | intracellular | 4.1.2.19 | E2348C_4207 | -
ATP:3-dehydro-L-gulonate 6-phosphotransferase | H(+) + 3-dehydro-L-gulonate 6-phosphate + ADP ⇌ ATP + 3-dehydro-L-gulonate | intracellular | 2.7.1.53 | E2348C_3833 or MetaCyc_GJAO_3974_MONOMER | -
3-Dehydro-L-gulonate:NAD+ 2-oxidoreductase | H(+) + NADH(2-) + 2,3-diketogulonate ⇌ 3-dehydro-L-gulonate + NAD(+) | intracellular | 1.1.1.130 | E2348C_3827 or MetaCyc_GJAO_3968_MONOMER | -
3-Dehydro-L-gulonate:NADP+ 2-oxidoreductase | H(+) + NADPH + 2,3-diketogulonate ⇌ NADP(+) + 3-dehydro-L-gulonate | intracellular | 1.1.1.130 | E2348C_3827 | -
D-arabinitol:NAD 4-oxidoreductase | H(+) + NADH(2-) + D-Xylulose ⇌ D-arabinitol + NAD(+) | intracellular | 1.1.1.11 | E2348C_2230 | -
UDP-glucose:NAD+ 6-oxidoreductase | H2O + UDP-D-glucose(2-) + 2 NAD(+) ⇌ 3 H(+) + 2 NADH(2-) + UDP-alpha-D-glucuronate(3-) | intracellular | 1.1.1.22 | E2348C_2169 or MetaCyc_GJAO_2244_MONOMER | -
D-Mannonate:NAD+ 5-oxidoreductase | H(+) + NADH(2-) + D-fructuronate ⇌ D-mannonate + NAD(+) | intracellular | 1.1.1.57 | E2348C_4629 | -
D-mannonate hydro-lyase | H2O + 2-dehydro-3-deoxy-D-gluconate ⇌ D-mannonate | intracellular | 4.2.1.8 | E2348C_4628 or MetaCyc_GJAO_3507_MONOMER or MetaCyc_GJAO_4813_MONOMER | -
D-Altronate:NAD+ 3-oxidoreductase | H(+) + NADH(2-) + D-Tagaturonate ⇌ D-altronate + NAD(+) | intracellular | 1.1.1.57, 1.1.1.58 | E2348C_1642 | -
D-altronate hydro-lyase (2-dehydro-3-deoxy-D-gluconate-forming) | H2O + 2-dehydro-3-deoxy-D-gluconate ⇌ D-altronate | intracellular | 4.2.1.7 | E2348C_3384 or MetaCyc_GJAO_3507_MONOMER | -
2-Dehydro-3-deoxy-D-gluconate:NAD+ 5-oxidoreductase | H(+) + NADH(2-) + 3-deoxy-D-glycero-hexo-2,5-diulosonate ⇌ 2-dehydro-3-deoxy-D-gluconate + NAD(+) | intracellular | 1.1.1.125, 1.1.1.127 | E2348C_3113 or MetaCyc_GJAO_3226_MONOMER | -
beta-D-glucuronoside glucuronosohydrolase | acceptor beta-D-glucuronoside + H2O ⇌ D-glucopyranuronate + a primary alcohol | intracellular | 3.2.1.31 | E2348C_1702 | -
D-glucuronate aldose-ketose-isomerase | D-glucopyranuronate ⇌ D-fructuronate | intracellular | 5.3.1.12 | E2348C_3385 | -
ATP:D-xylulose 5-phosphotransferase | H(+) + D-xylulose 5-phosphate(2-) + ADP ⇌ ATP + D-Xylulose | intracellular | 2.7.1.17 | E2348C_2229 or E2348C_3816 | -
D-xylose aldose-ketose-isomerase | D-xylose ⇌ D-Xylulose | intracellular | 5.3.1.5 | E2348C_3817 | -
UTP:alpha-D-glucose-1-phosphate uridylyltransferase | H(+) + diphosphate(3-) + UDP-D-glucose(2-) ⇌ H(+) + UTP (3-) + alpha-D-glucose 1-phosphate(2-) | intracellular | 2.7.7.9 | E2348C_1363 or E2348C_2183 or MetaCyc_GJAO_1407_MONOMER or MetaCyc_GJAO_2258_MONOMER | -
D-Galacturonate aldose-ketose-isomerase | D-Tagaturonate ⇌ alpha-D-galacturonate | intracellular | 5.3.1.12 | E2348C_3385 | -
Pectin pectylhydrolase | H2O + a pectin ⇌ methanol + Pectate | intracellular | 3.1.1.11 | E2348C_0649 | -
5-Dehydro-4-deoxy-D-glucuronate ketol-isomerase | 5-dehydro-4-deoxy-D-glucuronate ⇌ 3-deoxy-D-glycero-hexo-2,5-diulosonate | intracellular | 5.3.1.17 | E2348C_3114 or MetaCyc_GJAO_3227_MONOMER | -

Genes: E2348C_3630, MetaCyc_GJAO_3766_MONOMER, E2348C_3834, E2348C_4519, MetaCyc_GJAO_3975_MONOMER, MetaCyc_GJAO_4703_MONOMER, E2348C_3833, MetaCyc_GJAO_3974_MONOMER, E2348C_1702, E2348C_0063, E2348C_0064, E2348C_0062, E2348C_3836, E2348C_4521, MetaCyc_GJAO_63_MONOMER, MetaCyc_GJAO_3977_MONOMER, MetaCyc_GJAO_4705_MONOMER, E2348C_3835, E2348C_4520, MetaCyc_GJAO_3976_MONOMER, MetaCyc_GJAO_4704_MONOMER, E2348C_2230, E2348C_2229, E2348C_3816, E2348C_3817, E2348C_1363, E2348C_2183, MetaCyc_GJAO_1407_MONOMER, MetaCyc_GJAO_2258_MONOMER, E2348C_2169, MetaCyc_GJAO_2244_MONOMER, E2348C_3385, E2348C_4629, E2348C_4628, MetaCyc_GJAO_3507_MONOMER, MetaCyc_GJAO_4813_MONOMER, E2348C_3384, E2348C_1642, E2348C_3827, MetaCyc_GJAO_3968_MONOMER, E2348C_0649, E2348C_3114, MetaCyc_GJAO_3227_MONOMER, E2348C_3113, MetaCyc_GJAO_3226_MONOMER, E2348C_4209, E2348C_4207